Cardiolipin Biosynthesis CL(20:4(5Z,8Z,11Z,14Z)/22:6(4Z,7Z,10Z,13Z,16Z,19Z)/16:1(9Z)/18:4(6Z,9Z,12Z,15Z)) (SMP0287184)

Organism: Homo sapiens
Category: Metabolite Pathway / Metabolic

Description:
Cardiolipin (CL) is an important component of the inner mitochondrial membrane where it constitutes about 20% of the total lipid composition. It is essential for the optimal function of numerous enzymes that are involved in mitochondrial energy metabolism (Wikipedia). Cardiolipin biosynthesis occurs mainly in the mitochondria, but there also exists an alternative synthesis route for CDP-diacylglycerol that takes place in the endoplasmic reticulum. This second route may supplement this pathway. All membrane-localized enzymes are coloured dark green in the image. First, dihydroxyacetone phosphate (or glycerone phosphate) from glycolysis is used by the cytosolic enzyme glycerol-3-phosphate dehydrogenase [NAD(+)] to synthesize sn-glycerol 3-phosphate. Second, the mitochondrial outer membrane enzyme glycerol-3-phosphate acyltransferase esterifies an acyl-group to the sn-1 position of sn-glycerol 3-phosphate to form 1-acyl-sn-glycerol 3-phosphate (lysophosphatidic acid or LPA). Third, the enzyme 1-acyl-sn-glycerol-3-phosphate acyltransferase converts LPA into phosphatidic acid (PA or 1,2-diacyl-sn-glycerol 3-phosphate) by esterifying an acyl-group to the sn-2 position of the glycerol backbone. PA is then transferred to the inner mitochondrial membrane to continue cardiolipin synthesis. Fourth, magnesium-dependent phosphatidate cytidylyltransferase catalyzes the conversion of PA into CDP-diacylglycerol. Fifth, CDP-diacylglycerol--glycerol-3-phosphate 3-phosphatidyltransferase synthesizes phosphatidylglycerophosphate (PGP). Sixth, phosphatidylglycerophosphatase and protein-tyrosine phosphatase dephosphorylates PGP to form phosphatidylglycerol (PG). Last, cardiolipin synthase catalyzes the synthesis of cardiolipin by transferring a phosphatidyl group from a second CDP-diacylglycerol to PG. It requires a divalent metal cation cofactor.

Proteins:
Glycerol-3-phosphate dehydrogenase [NAD(+)], cytoplasmic (GPD1, P21695); 1-Acyl-sn-glycerol-3-phosphate acyltransferase epsilon (AGPAT5, Q9NUQ2); Phosphatidate cytidylyltransferase 2 (CDS2, O95674); CDP-diacylglycerol--glycerol-3-phosphate 3-phosphatidyltransferase, mitochondrial (PGS1, Q32NB8); Phosphatidylglycerophosphatase and protein-tyrosine phosphatase 1 (PTPMT1, Q8WUK0); Cardiolipin synthase (CRLS1, Q9UJA2); Glycerol-3-phosphate acyltransferase

Genes in the diagram:
GPAM

Metabolites:
Arachidonyl-CoA; CDP-DG(20:4(5Z,8Z,11Z,14Z)/22:6(4Z,7Z,10Z,13Z,16Z,19Z)); Coenzyme A; Cytidine monophosphate; Cytidine triphosphate; Dihydroxyacetone phosphate; Docosahexaenoyl-CoA; Glycerol 3-phosphate; Hydrogen Ion; LysoPA(20:4(5Z,8Z,11Z,14Z)/0:0); NAD; NADH; PA(20:4(5Z,8Z,11Z,14Z)/22:6(4Z,7Z,10Z,13Z,16Z,19Z)); PG(16:0/16:0); PGP(20:4(5Z,8Z,11Z,14Z)/22:6(4Z,7Z,10Z,13Z,16Z,19Z)); Phosphate; Pyrophosphate; Water

Reactions among these elements:
1. Dihydroxyacetone phosphate + NADH => Glycerol 3-phosphate + NAD; catalyst: Glycerol-3-phosphate dehydrogenase [NAD(+)], cytoplasmic (GPD1)
2. Arachidonyl-CoA + Glycerol 3-phosphate => Coenzyme A + LysoPA(20:4(5Z,8Z,11Z,14Z)/0:0); catalyst: Glycerol-3-phosphate acyltransferase (GPAM)
3. LysoPA(20:4(5Z,8Z,11Z,14Z)/0:0) + Docosahexaenoyl-CoA => PA(20:4(5Z,8Z,11Z,14Z)/22:6(4Z,7Z,10Z,13Z,16Z,19Z)) + Coenzyme A; catalyst: 1-Acyl-sn-glycerol-3-phosphate acyltransferase epsilon (AGPAT5)
4. Cytidine triphosphate + PA(20:4(5Z,8Z,11Z,14Z)/22:6(4Z,7Z,10Z,13Z,16Z,19Z)) => Pyrophosphate + CDP-DG(20:4(5Z,8Z,11Z,14Z)/22:6(4Z,7Z,10Z,13Z,16Z,19Z)); catalyst: Phosphatidate cytidylyltransferase 2 (CDS2)
5. CDP-DG(20:4(5Z,8Z,11Z,14Z)/22:6(4Z,7Z,10Z,13Z,16Z,19Z)) + Glycerol 3-phosphate => PGP(20:4(5Z,8Z,11Z,14Z)/22:6(4Z,7Z,10Z,13Z,16Z,19Z)) + Cytidine monophosphate; catalyst: CDP-diacylglycerol--glycerol-3-phosphate 3-phosphatidyltransferase, mitochondrial (PGS1)

References:
PMID 16678169, PMID 21173190, PMID 22409430, PMID 18238778, PMID 24549054, PMID 7772607, PMID 14702039, PMID 17974005